Ligilactobacillus_salivarius_MAG_02_testmultiplegenomes (TheMEMOLab/SalmonMicrobialGenomeAtlas_SMGA): Pentose phosphate pathway
Organism: Ligilactobacillus salivarius
12 reactions and 16 genes.

reaction | equation | compartment | EC | gene rule | PMID
DRBK: Deoxyribokinase | ATP + 2-deoxy-D-ribose → 2-deoxy-D-ribose 5-phosphate(2-) + ADP + H+ | cytosol | 2.7.1.15 | Ligilactobacillus_salivarius_MAG_02__testmultiplegenomes.RAST.CDS.2051 | -
FBA3: Sedoheptulose 1,7-bisphosphate D-glyceraldehyde-3-phosphate-lyase | Sedoheptulose 1,7-bisphosphate ⇌ Dihydroxyacetone phosphate + D-Erythrose 4-phosphate | cytosol | 4.1.2, 4.1.2.13 | Ligilactobacillus_salivarius_MAG_02__testmultiplegenomes.RAST.CDS.2037 or Ligilactobacillus_salivarius_MAG_02__testmultiplegenomes.RAST.CDS.2038 or Ligilactobacillus_salivarius_MAG_02__testmultiplegenomes.RAST.CDS.2069 | -
TALA: Transaldolase | Glyceraldehyde 3-phosphate + Sedoheptulose 7-phosphate ⇌ D-Erythrose 4-phosphate + D-Fructose 6-phosphate | cytosol | 2.2.1.2 | Ligilactobacillus_salivarius_MAG_02__testmultiplegenomes.RAST.CDS.552 | -
G6PDH2r: Glucose 6-Phosphate Dehydrogenase | D-Glucose 6-phosphate + NADP+ ⇌ 6-phospho-D-glucono-1,5-lactone + H+ + NADPH | cytosol | 1.1.1.363, 1.1.1.49 | Ligilactobacillus_salivarius_MAG_02__testmultiplegenomes.RAST.CDS.957 | -
PGL: 6-Phosphogluconolactonase | 6-phospho-D-glucono-1,5-lactone + H2O → 6-Phospho-D-gluconate + H+ | cytosol | 3.1.1.31 | Ligilactobacillus_salivarius_MAG_02__testmultiplegenomes.RAST.CDS.1024 | -
GND: Phosphogluconate Dehydrogenase | 6-Phospho-D-gluconate + NADP+ → CO2 + NADPH + D-ribulose 5-phosphate(2-) | cytosol | 1.1.1.351, 1.1.1.44 | (Ligilactobacillus_salivarius_MAG_02__testmultiplegenomes.RAST.CDS.1652 or Ligilactobacillus_salivarius_MAG_02__testmultiplegenomes.RAST.CDS.377) or (Ligilactobacillus_salivarius_MAG_02__testmultiplegenomes.RAST.CDS.1652 or Ligilactobacillus_salivarius_MAG_02__testmultiplegenomes.RAST.CDS.377) | -
RPE: Ribulose 5-Phosphate 3-Epimerase | D-ribulose 5-phosphate(2-) ⇌ D-xylulose 5-phosphate(2-) | cytosol | 5.1.3.1 | Ligilactobacillus_salivarius_MAG_02__testmultiplegenomes.RAST.CDS.1433 | -
XU5PG3PL: D-Xylulose 5-phosphate D-glyceraldehyde-3-phosphate-lyase | phosphate + D-xylulose 5-phosphate(2-) → Acetyl phosphate + Glyceraldehyde 3-phosphate + H2O | cytosol | - | Ligilactobacillus_salivarius_MAG_02__testmultiplegenomes.RAST.CDS.574 | -
RPI: Ribose-5-Phosphate Isomerase | alpha-D-Ribose 5-phosphate ⇌ D-ribulose 5-phosphate(2-) | cytosol | 5.3.1.6 | Ligilactobacillus_salivarius_MAG_02__testmultiplegenomes.RAST.CDS.1434 or Ligilactobacillus_salivarius_MAG_02__testmultiplegenomes.RAST.CDS.664 | -
GND2: phosphogluconate dehydrogenase, NAD-dependent | 6-Phospho-D-gluconate + NAD+ → CO2 + NADH + D-ribulose 5-phosphate(2-) | cytosol | - | Ligilactobacillus_salivarius_MAG_02__testmultiplegenomes.RAST.CDS.1652 or Ligilactobacillus_salivarius_MAG_02__testmultiplegenomes.RAST.CDS.377 | -
RBK: Ribokinase | ATP + D-ribose → ADP + H+ + alpha-D-Ribose 5-phosphate | cytosol | 2.7.1.15 | Ligilactobacillus_salivarius_MAG_02__testmultiplegenomes.RAST.CDS.2051 | -
PRPPS: Phosphoribosylpyrophosphate Synthetase | ATP + alpha-D-Ribose 5-phosphate ⇌ AMP + H+ + 5-Phospho-alpha-D-ribose 1-diphosphate | cytosol | 2.7.6.1 | Ligilactobacillus_salivarius_MAG_02__testmultiplegenomes.RAST.CDS.993 or Ligilactobacillus_salivarius_MAG_02__testmultiplegenomes.RAST.CDS.1263 or Ligilactobacillus_salivarius_MAG_02__testmultiplegenomes.RAST.CDS.1970 | -